Pathway: Mismatch repair - Erythrobacter sp. KY5
KEGG pathway erk03430
Organism: Erythrobacter sp. KY5 (Prokaryotes > Bacteria > Alphaproteobacteria > Erythrobacter)
The steps and any description are KEGG's general ones. This genome's genes are matched to them by orthology.
Only part of this genome's gene assignments is listed here.
Class: Genetic Information Processing > Replication and repair

Genes
* CD351_11085: DNA ligase (NAD(+)) LigA [K01972; EC 6.5.1.2]
* CD351_10875: DNA polymerase III subunit alpha [K02337; EC 2.7.7.7]
* CD351_11185: DNA polymerase III subunit beta [K02338; EC 2.7.7.7]
* CD351_12750: DNA polymerase III subunit chi [K02339; EC 2.7.7.7]
* CD351_02905: DNA polymerase III subunit delta [K02340; EC 2.7.7.7]
* CD351_10135: DNA polymerase III subunit delta' [K02341; EC 2.7.7.7]
* dnaQ (CD351_02115): DNA polymerase III subunit epsilon [K02342; EC 2.7.7.7]
* CD351_04910: hypothetical protein [K02342; EC 2.7.7.7]
* CD351_07735: DNA polymerase III subunit gamma/tau [K02343; EC 2.7.7.7]
* CD351_01080: DNA mismatch repair protein MutS [K03555]
* CD351_02390: exodeoxyribonuclease VII large subunit [K03601; EC 3.1.11.6]
* CD351_09465: exodeoxyribonuclease VII small subunit [K03602; EC 3.1.11.6]
* CD351_11545: DNA helicase II [K03657; EC 5.6.2.4]
* recJ (CD351_09330): single-stranded-DNA-specific exonuclease [K07462; EC 3.1.-.-]
